A KEGG organism pathway
Organism: Malassezia sympodialis (Eukaryotes > Fungi > Basidiomycetes > Malasseziomycetes)
Derived from the reference map by orthology, which does not show that the pathway is active here.

[Reaction sequence 1]
1) beta-D-Glucose 6-phosphate <=> D-Glucono-1,5-lactone 6-phosphate. beta-D-Glucose 6-phosphate + NADP+ <=> D-Glucono-1,5-lactone 6-phosphate + NADPH + H+ (R02736, EC 1.1.1.363, 1.1.1.49). Catalysed by glucose-6-phosphate 1-dehydrogenase: MSY001_2805. Alternatively: beta-D-Glucose 6-phosphate + NAD+ <=> D-Glucono-1,5-lactone 6-phosphate + NADH + H+ (R10907, EC 1.1.1.363). Catalysed by glucose-6-phosphate 1-dehydrogenase: MSY001_2805.
2) D-Glucono-1,5-lactone 6-phosphate <=> 6-Phospho-D-gluconate. D-Glucono-1,5-lactone 6-phosphate + H2O <=> 6-Phospho-D-gluconate (R02035, EC 3.1.1.31). Catalysed by 6-phosphogluconolactonase: MSY001_1120.
3) 6-Phospho-D-gluconate <=> D-Ribulose 5-phosphate. 6-Phospho-D-gluconate + NADP+ <=> D-Ribulose 5-phosphate + CO2 + NADPH + H+ (R01528, EC 1.1.1.44). Catalysed by 6-phosphogluconate dehydrogenase: MSY001_1525. Alternatively: 6-Phospho-D-gluconate + NAD+ <=> D-Ribulose 5-phosphate + CO2 + NADH + H+ (R10221, EC 1.1.1.343). Catalysed by 6-phosphogluconate dehydrogenase: MSY001_1525.
4) D-Ribulose 5-phosphate <=> D-Xylulose 5-phosphate (R01529, EC 5.1.3.1). Catalysed by ribulose-phosphate 3-epimerase: MSY001_0974.
5) From the product of step 3: D-Ribulose 5-phosphate <=> D-Ribose 5-phosphate. D-Ribose 5-phosphate <=> D-Ribulose 5-phosphate (R01056, EC 5.3.1.6). Catalysed by ribose 5-phosphate isomerase A: MSY001_2885.
6) D-Ribose 5-phosphate + D-Xylulose 5-phosphate <=> Sedoheptulose 7-phosphate + D-Glyceraldehyde 3-phosphate. Sedoheptulose 7-phosphate + D-Glyceraldehyde 3-phosphate <=> D-Ribose 5-phosphate + D-Xylulose 5-phosphate (R01641, EC 2.2.1.1). Catalysed by transketolase: MSY001_0778.
7) Sedoheptulose 7-phosphate + D-Glyceraldehyde 3-phosphate <=> D-Erythrose 4-phosphate + D-Fructose 6-phosphate (R08575, EC 2.2.1.2). Catalysed by transaldolase: MSY001_3237.
8) D-Erythrose 4-phosphate + D-Xylulose 5-phosphate <=> D-Fructose 6-phosphate + D-Glyceraldehyde 3-phosphate. D-Fructose 6-phosphate + D-Glyceraldehyde 3-phosphate <=> D-Erythrose 4-phosphate + D-Xylulose 5-phosphate (R01067, EC 2.2.1.1). Catalysed by transketolase: MSY001_0778.
9) D-Fructose 6-phosphate <=> alpha-D-Glucose 6-phosphate. alpha-D-Glucose 6-phosphate <=> D-Fructose 6-phosphate (R13199, EC 5.3.1.9). Catalysed by glucose-6-phosphate isomerase: MSY001_1497.
10) alpha-D-Glucose 6-phosphate <=> beta-D-Glucose 6-phosphate (R02739, EC 5.3.1.9). Catalysed by glucose-6-phosphate isomerase: MSY001_1497.

[Reaction sequence 2]
1) Sulfate <=> Adenylyl sulfate. ATP + Sulfate <=> Diphosphate + Adenylyl sulfate (R00529, EC 2.7.7.4). Catalysed by sulfate adenylyltransferase: MSY001_2510.
2) Adenylyl sulfate <=> 3'-Phosphoadenylyl sulfate. ATP + Adenylyl sulfate <=> ADP + 3'-Phosphoadenylyl sulfate (R00509, EC 2.7.1.25). Catalysed by adenylylsulfate kinase: MSY001_0565.
3) 3'-Phosphoadenylyl sulfate <=> Sulfite. Thioredoxin + 3'-Phosphoadenylyl sulfate <=> Thioredoxin disulfide + Sulfite + Adenosine 3',5'-bisphosphate (R02021, EC 1.8.4.8). Catalysed by phosphoadenosine phosphosulfate reductase: MSY001_2166.
4) Sulfite <=> Hydrogen sulfide. Hydrogen sulfide + 3 NADP+ + 3 H2O <=> Sulfite + 3 NADPH + 3 H+ (R00858, EC 1.8.1.2). Catalysed by sulfite reductase (NADPH) flavoprotein alpha-component: MSY001_1239; sulfite reductase (NADPH) hemoprotein beta-component: MSY001_0471.

[Reaction sequence 3 (genes listed for only part of it)]
1) CO2 + D-Ribulose 1,5-bisphosphate <=> 3-Phospho-D-glycerate. Reaction R00024. No gene is listed for this step.
2) 3-Phospho-D-glycerate <=> 3-Phospho-D-glyceroyl phosphate. ATP + 3-Phospho-D-glycerate <=> ADP + 3-Phospho-D-glyceroyl phosphate (R01512, EC 2.7.2.3). Catalysed by phosphoglycerate kinase: MSY001_2922.
3) 3-Phospho-D-glyceroyl phosphate <=> D-Glyceraldehyde 3-phosphate. D-Glyceraldehyde 3-phosphate + Orthophosphate + NAD+ <=> 3-Phospho-D-glyceroyl phosphate + NADH + H+ (R01061, EC 1.2.1.12). Catalysed by glyceraldehyde 3-phosphate dehydrogenase (phosphorylating): MSY001_2661.
4) D-Glyceraldehyde 3-phosphate <=> Glycerone phosphate (R01015, EC 5.3.1.1). Catalysed by triosephosphate isomerase (TIM): MSY001_1678.
5) D-Glyceraldehyde 3-phosphate + Glycerone phosphate <=> D-Fructose 1,6-bisphosphate. D-Fructose 1,6-bisphosphate <=> Glycerone phosphate + D-Glyceraldehyde 3-phosphate (R01068, EC 4.1.2.13). Catalysed by fructose-bisphosphate aldolase, class II: MSY001_1949.
6) D-Fructose 1,6-bisphosphate <=> D-Fructose 6-phosphate. D-Fructose 1,6-bisphosphate + H2O <=> D-Fructose 6-phosphate + Orthophosphate (R00762, EC 3.1.3.11). Catalysed by fructose-1,6-bisphosphatase I: MSY001_2690.
7) D-Fructose 6-phosphate + D-Glyceraldehyde 3-phosphate <=> D-Erythrose 4-phosphate + D-Xylulose 5-phosphate. Reaction R01067 (MSY001_0778), as in step 8 of reaction sequence 1.
8) D-Erythrose 4-phosphate + Glycerone phosphate <=> Sedoheptulose 1,7-bisphosphate. Sedoheptulose 1,7-bisphosphate <=> Glycerone phosphate + D-Erythrose 4-phosphate (R01829, EC 4.1.2.13). Catalysed by fructose-bisphosphate aldolase, class II: MSY001_1949.
9) From the product of step 7: D-Erythrose 4-phosphate + D-Fructose 6-phosphate <=> Sedoheptulose 7-phosphate + D-Glyceraldehyde 3-phosphate. Reaction R08575 (MSY001_3237), as in step 7 of reaction sequence 1.
10) From the product of step 8: Sedoheptulose 1,7-bisphosphate <=> Sedoheptulose 7-phosphate. Reaction R01845. No gene is listed for this step.
11) Sedoheptulose 7-phosphate + D-Glyceraldehyde 3-phosphate <=> D-Ribose 5-phosphate + D-Xylulose 5-phosphate. Reaction R01641 (MSY001_0778), as in step 6 of reaction sequence 1.
12) D-Ribose 5-phosphate <=> D-Ribulose 5-phosphate. Reaction R01056 (MSY001_2885), as in step 5 of reaction sequence 1.
13) From the product of step 11: D-Xylulose 5-phosphate <=> D-Ribulose 5-phosphate. Reaction R01529 (MSY001_0974), as in step 4 of reaction sequence 1.
14) D-Ribulose 5-phosphate <=> D-Ribulose 1,5-bisphosphate. Reaction R01523. No gene is listed for this step.

[Reaction sequence 4 (genes listed for only part of it)]
1) Phosphoenolpyruvate <=> Oxaloacetate. Reaction R00345. No gene is listed for this step.
2) Oxaloacetate <=> L-Aspartate. L-Aspartate + 2-Oxoglutarate <=> Oxaloacetate + L-Glutamate (R00355, EC 2.6.1.1). Catalysed by aspartate aminotransferase, cytoplasmic: MSY001_2969; aspartate aminotransferase, mitochondrial: MSY001_0848.
3) L-Aspartate <=> Oxaloacetate. Reaction R00355 (MSY001_2969, MSY001_0848), as in step 2 of reaction sequence 4.
4) Oxaloacetate <=> Phosphoenolpyruvate. ATP + Oxaloacetate <=> ADP + Phosphoenolpyruvate + CO2 (R00341, EC 4.1.1.49). Catalysed by phosphoenolpyruvate carboxykinase (ATP): MSY001_2505.

[Further reactions]
* Acetyl-CoA <=> Malonyl-CoA. ATP + Acetyl-CoA + HCO3- <=> ADP + Orthophosphate + Malonyl-CoA (R00742, EC 6.4.1.2). Catalysed by acetyl-CoA carboxylase / biotin carboxylase 1: MSY001_2942.
* 3-Hydroxypropionyl-CoA <=> Propenoyl-CoA. 3-Hydroxypropionyl-CoA <=> Propenoyl-CoA + H2O (R03045, EC 4.2.1.17). Catalysed by enoyl-CoA hydratase: MSY001_1415.
* Succinate <=> Fumarate. Quinone + Succinate <=> Hydroquinone + Fumarate (R02164, EC 1.3.5.1). Catalysed by succinate dehydrogenase (ubiquinone) flavoprotein subunit: MSY001_1656; succinate dehydrogenase (ubiquinone) iron-sulfur subunit: MSY001_2878; succinate dehydrogenase (ubiquinone) cytochrome b560 subunit: MSY001_1508; succinate dehydrogenase (ubiquinone) membrane anchor subunit: MSY001_1102.
* Fumarate <=> (S)-Malate. (S)-Malate <=> Fumarate + H2O (R01082, EC 4.2.1.2). Catalysed by fumarate hydratase, class II: MSY001_0899.
* Crotonoyl-CoA <=> (S)-3-Hydroxybutanoyl-CoA. (S)-3-Hydroxybutanoyl-CoA <=> Crotonoyl-CoA + H2O (R03026, EC 4.2.1.17). Catalysed by enoyl-CoA hydratase: MSY001_1415.
* (S)-3-Hydroxybutanoyl-CoA <=> Acetoacetyl-CoA. (S)-3-Hydroxybutanoyl-CoA + NAD+ <=> Acetoacetyl-CoA + NADH + H+ (R01975, EC 1.1.1.35). Catalysed by 3-hydroxyacyl-CoA dehydrogenase: MSY001_0418.
* Acetoacetyl-CoA <=> Acetyl-CoA. 2 Acetyl-CoA <=> CoA + Acetoacetyl-CoA (R00238, EC 2.3.1.9). Catalysed by acetyl-CoA C-acetyltransferase: MSY001_3446.
* Pyruvate <=> Oxaloacetate. ATP + Pyruvate + HCO3- <=> ADP + Orthophosphate + Oxaloacetate (R00344, EC 6.4.1.1). Catalysed by pyruvate carboxylase: MSY001_0193.
* Oxaloacetate <=> (S)-Malate. (S)-Malate + NAD+ <=> Oxaloacetate + NADH + H+ (R00342, EC 1.1.1.37). Catalysed by malate dehydrogenase: Mala_s_4 (MSY001_0149), MSY001_1828.
* 2-Oxoglutarate <=> Isocitrate. Isocitrate + NADP+ <=> 2-Oxoglutarate + CO2 + NADPH + H+ (R00267, EC 1.1.1.42). Catalysed by isocitrate dehydrogenase: MSY001_0941.
* Isocitrate <=> cis-Aconitate. Isocitrate <=> cis-Aconitate + H2O (R01900, EC 4.2.1.3). Catalysed by aconitate hydratase: MSY001_2170.
* cis-Aconitate <=> Citrate. Citrate <=> cis-Aconitate + H2O (R01325, EC 4.2.1.3). Catalysed by aconitate hydratase: MSY001_2170.
* Citrate <=> Acetyl-CoA. ATP + Citrate + CoA <=> ADP + Orthophosphate + Acetyl-CoA + Oxaloacetate (R00352, EC 2.3.3.8). Catalysed by ATP citrate (pro-S)-lyase: MSY001_1509.
* 2-Oxoglutarate + Acetyl-CoA <=> (R)-2-Hydroxybutane-1,2,4-tricarboxylate. Acetyl-CoA + H2O + 2-Oxoglutarate <=> (R)-2-Hydroxybutane-1,2,4-tricarboxylate + CoA (R00271, EC 2.3.3.14). Catalysed by homocitrate synthase: MSY001_2206.
* (R)-2-Hydroxybutane-1,2,4-tricarboxylate <=> (Z)-But-1-ene-1,2,4-tricarboxylate. (R)-2-Hydroxybutane-1,2,4-tricarboxylate <=> (Z)-But-1-ene-1,2,4-tricarboxylate + H2O (R03444, EC 4.2.1.-). Catalysed by homoaconitase: MSY001_3198.
* (Z)-But-1-ene-1,2,4-tricarboxylate <=> Homoisocitrate. Homoisocitrate <=> (Z)-But-1-ene-1,2,4-tricarboxylate + H2O (R04371, EC 4.2.1.36). Catalysed by homoaconitate hydratase: MSY001_3108.
* Homoisocitrate <=> 2-Oxoadipate. Homoisocitrate + NAD+ <=> 2-Oxoadipate + CO2 + NADH + H+ (R01934, EC 1.1.1.87). Catalysed by homoisocitrate dehydrogenase: MSY001_1272.
* Oxaloacetate + Acetyl-CoA <=> Citrate. Citrate + CoA <=> Acetyl-CoA + H2O + Oxaloacetate (R00351, EC 2.3.3.5). Catalysed by 2-methylcitrate synthase: MSY001_2704.
* Isocitrate <=> Oxalosuccinate. Isocitrate + NADP+ <=> Oxalosuccinate + NADPH + H+ (R01899, EC 1.1.1.42). Catalysed by isocitrate dehydrogenase: MSY001_0941.
* Oxalosuccinate <=> 2-Oxoglutarate. Oxalosuccinate <=> 2-Oxoglutarate + CO2 (R00268, EC 1.1.1.42). Catalysed by isocitrate dehydrogenase: MSY001_0941.
* 5-Oxopentanoate <=> Glutarate. 5-Oxopentanoate + NAD+ + H2O <=> Glutarate + NADH + H+ (R02401, EC 1.2.1.20). Catalysed by succinate-semialdehyde dehydrogenase / glutarate-semialdehyde dehydrogenase: MSY001_1167.
* Glycine <=> L-Serine. 5,10-Methylenetetrahydrofolate + Glycine + H2O <=> Tetrahydrofolate + L-Serine (R00945, EC 2.1.2.1). Catalysed by glycine hydroxymethyltransferase: MSY001_2961.
* L-Serine <=> Hydroxypyruvate. L-Serine + Glyoxylate <=> Hydroxypyruvate + Glycine (R00588, EC 2.6.1.45). Catalysed by alanine-glyoxylate transaminase / serine-glyoxylate transaminase / serine-pyruvate transaminase: MSY001_0858.
* Hydroxypyruvate <=> D-Glycerate. D-Glycerate + NAD+ <=> Hydroxypyruvate + NADH + H+ (R01388, EC 1.1.1.26, 1.1.1.81). Catalysed by glyoxylate reductase: MSY001_1180; glyoxylate/hydroxypyruvate reductase: MSY001_2958.
* 2-Phospho-D-glycerate <=> Phosphoenolpyruvate. 2-Phospho-D-glycerate <=> Phosphoenolpyruvate + H2O (R00658, EC 4.2.1.11). Catalysed by enolase 1/2/3: MSY001_0311.
* 5-Carboxy-2-pentenoyl-CoA <=> (3S)-3-Hydroxyadipyl-CoA. 5-Carboxy-2-pentenoyl-CoA + H2O <=> (3S)-3-Hydroxyadipyl-CoA (R06942, EC 4.2.1.17). Catalysed by enoyl-CoA hydratase: MSY001_1415.
* (3S)-3-Hydroxyadipyl-CoA <=> 3-Oxoadipyl-CoA. (3S)-3-Hydroxyadipyl-CoA + NAD+ <=> 3-Oxoadipyl-CoA + NADH + H+ (R06941, EC 1.1.1.35). Catalysed by 3-hydroxyacyl-CoA dehydrogenase: MSY001_0418.
* Pyruvate <=> L-Alanine. L-Alanine + 2-Oxoglutarate <=> Pyruvate + L-Glutamate (R00258, EC 2.6.1.2). Catalysed by alanine transaminase: MSY001_1376.
* Acetate <=> Acetyl-CoA. ATP + Acetate + CoA <=> AMP + Diphosphate + Acetyl-CoA (R00235, EC 6.2.1.1). Catalysed by acetyl-CoA synthetase: MSY001_3423.
* Formate + Tetrahydrofolate <=> 10-Formyltetrahydrofolate. Tetrahydrofolate + Formate + ATP <=> ADP + Orthophosphate + 10-Formyltetrahydrofolate (R00943, EC 6.3.4.3). Catalysed by methylenetetrahydrofolate dehydrogenase (NADP+) / methenyltetrahydrofolate cyclohydrolase / formyltetrahydrofolate synthetase: MSY001_0381.
* 10-Formyltetrahydrofolate <=> 5,10-Methenyltetrahydrofolate. 5,10-Methenyltetrahydrofolate + H2O <=> 10-Formyltetrahydrofolate + H+ (R01655, EC 3.5.4.9). Catalysed by methylenetetrahydrofolate dehydrogenase (NADP+) / methenyltetrahydrofolate cyclohydrolase / formyltetrahydrofolate synthetase: MSY001_0381.
* 5,10-Methenyltetrahydrofolate <=> 5,10-Methylenetetrahydrofolate. 5,10-Methylenetetrahydrofolate + NADP+ <=> 5,10-Methenyltetrahydrofolate + NADPH (R01220, EC 1.5.1.5). Catalysed by methylenetetrahydrofolate dehydrogenase (NADP+) / methenyltetrahydrofolate cyclohydrolase / formyltetrahydrofolate synthetase: MSY001_0381.
* (2R)-3-Sulfolactate <=> 3-Sulfopyruvate. (2R)-3-Sulfolactate + NAD+ <=> 3-Sulfopyruvate + NADH + H+ (R07136, EC 1.1.1.37). Catalysed by malate dehydrogenase: Mala_s_4, MSY001_1828.
* L-Aspartate <=> 4-Phospho-L-aspartate. ATP + L-Aspartate <=> ADP + 4-Phospho-L-aspartate (R00480, EC 2.7.2.4). Catalysed by aspartate kinase: MSY001_3476.
* 4-Phospho-L-aspartate <=> L-Aspartate 4-semialdehyde. L-Aspartate 4-semialdehyde + Orthophosphate + NADP+ <=> 4-Phospho-L-aspartate + NADPH + H+ (R02291, EC 1.2.1.11). Catalysed by aspartate-semialdehyde dehydrogenase: MSY001_0072.
* Glycerone <=> Glycerone phosphate. ATP + Glycerone <=> ADP + Glycerone phosphate (R01011, EC 2.7.1.29). Catalysed by triose/dihydroxyacetone kinase / FAD-AMP lyase (cyclizing): MSY001_2124.
* D-Fructose 6-phosphate <=> D-Fructose 1,6-bisphosphate. ATP + D-Fructose 6-phosphate <=> ADP + D-Fructose 1,6-bisphosphate (R00756, EC 2.7.1.11). Catalysed by 6-phosphofructokinase 1: MSY001_2148.
* (S)-Malate <=> Pyruvate + CO2. (S)-Malate + NADP+ <=> Pyruvate + CO2 + NADPH + H+ (R00216, EC 1.1.1.40). Catalysed by malate dehydrogenase (oxaloacetate-decarboxylating)(NADP+): MSY001_0150.
* 2-Methylcitrate <=> (Z)-But-2-ene-1,2,3-tricarboxylate. 2-Methylcitrate <=> (Z)-But-2-ene-1,2,3-tricarboxylate + H2O (R04424, EC 4.2.1.79). Catalysed by 2-methylcitrate dehydratase: MSY001_2489.
* Acetaldehyde <=> Acetate. Acetaldehyde + NAD+ + H2O <=> Acetate + NADH + H+ (R00710, EC 1.2.1.3). Catalysed by aldehyde dehydrogenase (NAD+): MSY001_1262.
* Glycolate <=> Glyoxylate. Glycolate + NADP+ <=> Glyoxylate + NADPH + H+ (R00465, EC 1.1.1.79). Catalysed by glyoxylate/hydroxypyruvate reductase: MSY001_2958.
* Glycolate <=> Glyoxylate. Glycolate + NAD+ <=> Glyoxylate + NADH + H+ (R00717, EC 1.1.1.26). Catalysed by glyoxylate reductase: MSY001_1180.
* Succinate <=> Succinyl-CoA. ITP + Succinate + CoA <=> IDP + Orthophosphate + Succinyl-CoA (R00727, EC 6.2.1.4). Catalysed by succinyl-CoA synthetase alpha subunit: MSY001_2053; succinyl-CoA synthetase beta subunit: MSY001_2828.
* (S)-Malate <=> Glyoxylate. (S)-Malate + CoA <=> Acetyl-CoA + H2O + Glyoxylate (R00472, EC 2.3.3.9). Catalysed by malate synthase: MSY001_0305.
* Pyruvate <=> Phosphoenolpyruvate. ATP + Pyruvate <=> ADP + Phosphoenolpyruvate (R00200, EC 2.7.1.40). Catalysed by pyruvate kinase: MSY001_3095.
* Pyruvate <=> Acetyl-CoA. Pyruvate + CoA + NAD+ <=> Acetyl-CoA + CO2 + NADH + H+ (R00209, EC 1.2.1.104). Catalysed by pyruvate dehydrogenase E1 component subunit alpha: MSY001_1104; pyruvate dehydrogenase E1 component subunit beta: MSY001_1942; dihydrolipoyl dehydrogenase: MSY001_2646; pyruvate dehydrogenase E2 component (dihydrolipoyllysine-residue acetyltransferase): MSY001_0827.
* Succinate semialdehyde <=> Succinate. Succinate semialdehyde + NAD+ + H2O <=> Succinate + NADH + H+ (R00713, EC 1.2.1.16). Catalysed by succinate-semialdehyde dehydrogenase / glutarate-semialdehyde dehydrogenase: MSY001_1167.
* Succinate semialdehyde <=> Succinate. Succinate semialdehyde + NADP+ + H2O <=> Succinate + NADPH + H+ (R00714, EC 1.2.1.16, 1.2.1.79). Catalysed by succinate-semialdehyde dehydrogenase / glutarate-semialdehyde dehydrogenase: MSY001_1167.
* L-Glutamate <=> L-Glutamine. 2 L-Glutamate + NAD+ <=> L-Glutamine + 2-Oxoglutarate + NADH + H+ (R00093, EC 1.4.1.14). Catalysed by glutamate synthase (NADH): MSY001_1099.
* 2-Oxoglutarate <=> Succinyl-CoA. 2-Oxoglutarate + CoA + NAD+ <=> Succinyl-CoA + CO2 + NADH + H+ (R08549, EC 1.2.1.105). Catalysed by 2-oxoglutarate dehydrogenase E1 component: MSY001_0694; dihydrolipoyl dehydrogenase: MSY001_2646; 2-oxoglutarate dehydrogenase E2 component (dihydrolipoamide succinyltransferase): MSY001_2855.
* L-Glutamate <=> 4-Aminobutanoate. L-Glutamate <=> 4-Aminobutanoate + CO2 (R00261, EC 4.1.1.15). Catalysed by glutamate decarboxylase: MSY001_1532.
* 4-Aminobutanoate <=> Succinate semialdehyde. 4-Aminobutanoate + 2-Oxoglutarate <=> Succinate semialdehyde + L-Glutamate (R01648, EC 2.6.1.19). Catalysed by 4-aminobutyrate aminotransferase: MSY001_0192.
* L-Glutamate <=> L-Glutamyl-tRNA(Glu). tRNA(Glu) + L-Glutamate + ATP <=> L-Glutamyl-tRNA(Glu) + Diphosphate + AMP (R05578, EC 6.1.1.17). Catalysed by glutamyl-tRNA synthetase: MSY001_1127, MSY001_3123.
* 5-Aminolevulinate <=> Porphobilinogen. 2 5-Aminolevulinate <=> Porphobilinogen + 2 H2O (R00036, EC 4.2.1.24). Catalysed by porphobilinogen synthase: MSY001_0612.
* Porphobilinogen <=> Hydroxymethylbilane. 4 Porphobilinogen + H2O <=> Hydroxymethylbilane + 4 Ammonia (R00084, EC 2.5.1.61). Catalysed by hydroxymethylbilane synthase: MSY001_0752.
* Uroporphyrinogen III <=> Precorrin 2. 2 S-Adenosyl-L-methionine + Uroporphyrinogen III <=> 2 S-Adenosyl-L-homocysteine + Precorrin 2 (R03194, EC 2.1.1.107). Catalysed by uroporphyrin-III C-methyltransferase: MSY001_1511.
* Precorrin 2 <=> Sirohydrochlorin. Precorrin 2 + NAD+ <=> Sirohydrochlorin + NADH + H+ (R03947, EC 1.3.1.76). Catalysed by precorrin-2 dehydrogenase / sirohydrochlorin ferrochelatase: MSY001_1924.
* Isocitrate <=> Glyoxylate. Isocitrate <=> Succinate + Glyoxylate (R00479, EC 4.1.3.1). Catalysed by isocitrate/methylisocitrate lyase: MSY001_1621, MSY001_1673.
* Isocitrate <=> 2-Oxoglutarate. Isocitrate + NAD+ <=> 2-Oxoglutarate + CO2 + NADH + H+ (R00709, EC 1.1.1.41). Catalysed by isocitrate dehydrogenase (NAD+): MSY001_2715, MSY001_2716.
* 3-Phospho-D-glycerate <=> 3-Phosphonooxypyruvate. 3-Phospho-D-glycerate + NAD+ <=> 3-Phosphonooxypyruvate + NADH + H+ (R01513, EC 1.1.1.95). Catalysed by D-3-phosphoglycerate dehydrogenase / 2-oxoglutarate reductase: MSY001_0703.
* D-Ribose 5-phosphate <=> 5-Phospho-alpha-D-ribose 1-diphosphate. ATP + D-Ribose 5-phosphate <=> AMP + 5-Phospho-alpha-D-ribose 1-diphosphate (R01049, EC 2.7.6.1). Catalysed by ribose-phosphate pyrophosphokinase: MSY001_0421, MSY001_2320.
* L-Pipecolate <=> (S)-2,3,4,5-Tetrahydropyridine-2-carboxylate. L-Pipecolate + Oxygen <=> (S)-2,3,4,5-Tetrahydropyridine-2-carboxylate + Hydrogen peroxide (R02204, EC 1.5.3.7). Catalysed by sarcosine oxidase / L-pipecolate oxidase: MSY001_0181.
* Hydrogen sulfide + O-Acetyl-L-serine <=> Acetate + L-Cysteine. O-Acetyl-L-serine + Hydrogen sulfide <=> L-Cysteine + Acetate (R00897, EC 2.5.1.47). Catalysed by cysteine synthase: MSY001_2490, MSY001_3214; O-acetylhomoserine/O-acetylserine sulfhydrylase: MSY001_1080.
* L-Serine <=> 5,10-Methylenetetrahydromethanopterin. L-Serine + 5,6,7,8-Tetrahydromethanopterin <=> 5,10-Methylenetetrahydromethanopterin + Glycine + H2O (R09099, EC 2.1.2.1). Catalysed by glycine hydroxymethyltransferase: MSY001_2961.
* 2-Phospho-D-glycerate <=> 3-Phospho-D-glycerate (R01518, EC 5.4.2.11). Catalysed by 2,3-bisphosphoglycerate-dependent phosphoglycerate mutase: MSY001_0483.
* alpha-D-Glucose 6-phosphate <=> beta-D-Fructose 6-phosphate (R02740, EC 5.3.1.9). Catalysed by glucose-6-phosphate isomerase: MSY001_1497.
* Formate <=> CO2. Formate + NAD+ <=> H+ + CO2 + NADH (R00519, EC 1.17.1.9). Catalysed by formate dehydrogenase: MSY001_1411.
* S-(Hydroxymethyl)glutathione <=> S-Formylglutathione. S-(Hydroxymethyl)glutathione + NAD+ <=> S-Formylglutathione + NADH + H+ (R06983, EC 1.1.1.284). Catalysed by S-(hydroxymethyl)glutathione dehydrogenase / alcohol dehydrogenase: MSY001_1298.
* S-Formylglutathione <=> Formate. S-Formylglutathione + H2O <=> Formate + Glutathione (R00527, EC 3.1.2.12). Catalysed by S-formylglutathione hydrolase: MSY001_1582.
* 5-Methyltetrahydrofolate <=> 5,10-Methylenetetrahydrofolate. 5-Methyltetrahydrofolate + NADP+ <=> 5,10-Methylenetetrahydrofolate + NADPH + H+ (R01224, EC 1.5.1.53). Catalysed by methylenetetrahydrofolate reductase (NADPH): MSY001_1846, MSY001_2971.
* Allantoate <=> (S)-Ureidoglycolate + Urea. Allantoate + H2O <=> (S)-Ureidoglycolate + Urea (R02422, EC 3.5.3.4). Catalysed by allantoicase: MSY001_2910.
* Urea <=> HCO3- + Ammonia. Urea + 2 H2O <=> HCO3- + 2 Ammonia (R13420, EC 3.5.1.5). Catalysed by urease: MSY001_3168.
* Ammonia <=> L-Glutamine. ATP + L-Glutamate + Ammonia <=> ADP + Orthophosphate + L-Glutamine (R00253, EC 6.3.1.2). Catalysed by glutamine synthetase: MSY001_1423.
* 3'-Phosphoadenylyl sulfate <=> Adenylyl sulfate. 3'-Phosphoadenylyl sulfate + H2O <=> Adenylyl sulfate + Orthophosphate (R00508, EC 3.1.3.7). Catalysed by 3'(2'), 5'-bisphosphate nucleotidase: MSY001_1586.
* O-Succinyl-L-homoserine + Hydrogen sulfide <=> L-Homocysteine + Succinate (R01288, EC 2.5.1.48). Catalysed by cystathionine gamma-synthase: MSY001_1507.
* Hydrogen sulfide <=> S-Sulfanylglutathione. Hydrogen sulfide + Glutathione + Quinone <=> S-Sulfanylglutathione + Hydroquinone (R11929, EC 1.8.5.8). Catalysed by eukaryotic sulfide quinone oxidoreductase: MSY001_0631.
* Thiosulfate <=> Sulfite. Thiosulfate + Cyanide ion <=> Sulfite + Thiocyanate (R01931, EC 2.8.1.1). Catalysed by thiosulfate/3-mercaptopyruvate sulfurtransferase: MSY001_3333.
* D-Glucose 1-phosphate <=> UDP-glucose. UTP + D-Glucose 1-phosphate <=> Diphosphate + UDP-glucose (R00289, EC 2.7.7.9). Catalysed by UTP--glucose-1-phosphate uridylyltransferase: MSY001_2376.
* UDP-glucose <=> UDP-glucuronate. UDP-glucose + H2O + 2 NAD+ <=> UDP-glucuronate + 2 NADH + 2 H+ (R00286, EC 1.1.1.22). Catalysed by UDPglucose 6-dehydrogenase: MSY001_0425.
* Ethanol <=> Acetaldehyde. Ethanol + NADP+ <=> Acetaldehyde + NADPH + H+ (R00746, EC 1.1.1.2). Catalysed by alcohol dehydrogenase (NADP+): MSY001_0936.
* Ethanol <=> Acetaldehyde. Ethanol + NAD+ <=> Acetaldehyde + NADH + H+ (R00754, EC 1.1.1.1). Catalysed by S-(hydroxymethyl)glutathione dehydrogenase / alcohol dehydrogenase: MSY001_1298.
* D-Fructose 1-phosphate <=> Glycerone phosphate. D-Fructose 1-phosphate <=> Glycerone phosphate + D-Glyceraldehyde (R02568, EC 4.1.2.13). Catalysed by fructose-bisphosphate aldolase, class II: MSY001_1949.
* alpha-D-Glucose <=> beta-D-Glucose (R01602, EC 5.1.3.3). Catalysed by aldose 1-epimerase: MSY001_2302.
* beta-D-Glucose <=> beta-D-Glucose 6-phosphate. ATP + beta-D-Glucose <=> ADP + beta-D-Glucose 6-phosphate (R01600, EC 2.7.1.1). Catalysed by hexokinase: MSY001_0618.
* alpha-D-Glucose <=> alpha-D-Glucose 6-phosphate. ATP + alpha-D-Glucose <=> ADP + alpha-D-Glucose 6-phosphate (R01786, EC 2.7.1.1). Catalysed by hexokinase: MSY001_0618.
* D-Glucose 1-phosphate <=> alpha-D-Glucose 6-phosphate (R00959, EC 5.4.2.2). Catalysed by phosphoglucomutase: MSY001_0713.
* Benzoyl phosphate <=> Benzoate. Benzoyl phosphate + H2O <=> Benzoate + Orthophosphate (R01421, EC 3.6.1.7). Catalysed by acylphosphatase: MSY001_1719.
* Pyridoxine <=> Pyridoxal. Pyridoxine + NADP+ <=> Pyridoxal + NADPH + H+ (R01708, EC 1.1.1.65). Catalysed by pyridoxine 4-dehydrogenase: MSY001_0839.
* Pyridoxamine <=> Pyridoxal. Pyridoxamine + H2O + Oxygen <=> Pyridoxal + Ammonia + Hydrogen peroxide (R01710, EC 1.4.3.5). Catalysed by pyridoxamine 5'-phosphate oxidase: MSY001_0950.
* Pyridoxine <=> Pyridoxal. Pyridoxine + Oxygen <=> Pyridoxal + Hydrogen peroxide (R01711, EC 1.4.3.5). Catalysed by pyridoxamine 5'-phosphate oxidase: MSY001_0950.
* L-Homoserine <=> O-Phospho-L-homoserine. ATP + L-Homoserine <=> ADP + O-Phospho-L-homoserine (R01771, EC 2.7.1.39). Catalysed by homoserine kinase: MSY001_2977.
* O-Phospho-L-homoserine <=> L-Threonine. O-Phospho-L-homoserine + H2O <=> L-Threonine + Orthophosphate (R01466, EC 4.2.3.1). Catalysed by threonine synthase: MSY001_1204.
* L-Homoserine <=> L-Aspartate 4-semialdehyde. L-Homoserine + NAD+ <=> L-Aspartate 4-semialdehyde + NADH + H+ (R01773, EC 1.1.1.3). Catalysed by homoserine dehydrogenase: MSY001_1751.
* L-Homoserine <=> L-Aspartate 4-semialdehyde. L-Homoserine + NADP+ <=> L-Aspartate 4-semialdehyde + NADPH + H+ (R01775, EC 1.1.1.3). Catalysed by homoserine dehydrogenase: MSY001_1751.
* L-Homoserine <=> O-Succinyl-L-homoserine. Succinyl-CoA + L-Homoserine <=> CoA + O-Succinyl-L-homoserine (R01777, EC 2.3.1.46). Catalysed by homoserine O-acetyltransferase/O-succinyltransferase: MSY001_2276.
* 6-Hydroxyhexanoic acid <=> Adipate semialdehyde. 6-Hydroxyhexanoic acid + NADP+ <=> Adipate semialdehyde + NADPH + H+ (R05231, EC 1.1.1.2). Catalysed by alcohol dehydrogenase (NADP+): MSY001_0936.
* 3-Hydroxy-5-methylhex-4-enoyl-CoA <=> 5-Methyl-3-oxo-4-hexenoyl-CoA. 3-Hydroxy-5-methylhex-4-enoyl-CoA + NAD+ <=> 5-Methyl-3-oxo-4-hexenoyl-CoA + NADH + H+ (R08094, EC 1.1.1.35). Catalysed by 3-hydroxyacyl-CoA dehydrogenase: MSY001_0418.
* O-Phospho-L-serine <=> 3-Phosphonooxypyruvate. O-Phospho-L-serine + 2-Oxoglutarate <=> 3-Phosphonooxypyruvate + L-Glutamate (R04173, EC 2.6.1.52). Catalysed by phosphoserine aminotransferase: MSY001_1283.
* Chloroacetaldehyde <=> Chloroacetic acid. Chloroacetaldehyde + NAD+ + H2O <=> Chloroacetic acid + NADH + H+ (R05286, EC 1.2.1.3). Catalysed by aldehyde dehydrogenase (NAD+): MSY001_1262.
* trans-3-Chloro-2-propene-1-ol <=> trans-3-Chloroallyl aldehyde. trans-3-Chloro-2-propene-1-ol + NAD+ <=> trans-3-Chloroallyl aldehyde + NADH + H+ (R05233, EC 1.1.1.1). Catalysed by S-(hydroxymethyl)glutathione dehydrogenase / alcohol dehydrogenase: MSY001_1298.
* trans-3-Chloroallyl aldehyde <=> trans-3-Chloroacrylic acid. trans-3-Chloroallyl aldehyde + H2O <=> trans-3-Chloroacrylic acid + 2 H+ (R05237, EC 1.2.1.3). Catalysed by aldehyde dehydrogenase (NAD+): MSY001_1262.
* cis-3-Chloro-2-propene-1-ol <=> cis-3-Chloroallyl aldehyde. cis-3-Chloro-2-propene-1-ol + NAD+ <=> cis-3-Chloroallyl aldehyde + NADH + H+ (R05234, EC 1.1.1.1). Catalysed by S-(hydroxymethyl)glutathione dehydrogenase / alcohol dehydrogenase: MSY001_1298.
* cis-3-Chloroallyl aldehyde <=> cis-3-Chloroacrylic acid. cis-3-Chloroallyl aldehyde + H2O <=> cis-3-Chloroacrylic acid + 2 H+ (R05238, EC 1.2.1.3). Catalysed by aldehyde dehydrogenase (NAD+): MSY001_1262.
* 1-Hydroxymethylnaphthalene <=> 1-Naphthaldehyde. 1-Hydroxymethylnaphthalene + NAD+ <=> 1-Naphthaldehyde + NADH + H+ (R06917, EC 1.1.1.1). Catalysed by S-(hydroxymethyl)glutathione dehydrogenase / alcohol dehydrogenase: MSY001_1298.
* (2-Naphthyl)methanol <=> 2-Naphthaldehyde. (2-Naphthyl)methanol + NAD+ <=> 2-Naphthaldehyde + NADH + H+ (R06927, EC 1.1.1.1). Catalysed by S-(hydroxymethyl)glutathione dehydrogenase / alcohol dehydrogenase: MSY001_1298.

[Other genes on the map]
* MSY001_2183: uncharacterized protein [K18107; EC 1.1.1.372]

Name of this pathway: Microbial metabolism in diverse environments - Malassezia sympodialis
KEGG pathway msym01120
Class: Pathway map

[Modules complete in this genome]
* Pentose phosphate pathway (Pentose phosphate cycle) (M00004)
* Pentose phosphate pathway, oxidative phase, glucose-6P => ribulose-5P (M00006)
* Pentose phosphate pathway, non-oxidative phase, fructose-6P => ribose-5P (M00007)
* Assimilatory sulfate reduction, sulfate => H2S (M00176)
